Path2Models BMID000000142234: Methane metabolism
Organism: Mannheimia haemolytica M42548
24 reactions and 28 genes.
The model assigns no subsystems; reactions are grouped by the KEGG pathway of their KEGG reaction, so a group may be only a fragment of its pathway. Arrows are two-way because the pipeline did not curate directions.

1. D-fructose-1,6-bisphosphate D-glyceraldehyde-3-phosphate-lyase (glycerone-phosphate-forming) (MNXR2184_i), EC 4.1.2.13
   D-fructofuranose 1,6-bisphosphate(4-) <-> D-glyceraldehyde 3-phosphate + glycerone phosphate  (intracellular)
   Genes: MHH_c27100

2. ATP:glycerone phosphotransferase (MNXR1537_i), EC 2.7.1.29
   H(+) + ADP + glycerone phosphate <-> ATP + glycerone  (intracellular)
   Genes: MHH_c27690 or MHH_c27700

3. ATP:D-fructose-6-phosphate 1-phosphotransferase (MNXR39694_i), EC 2.7.1.11
   H(+) + D-fructofuranose 1,6-bisphosphate(4-) + ADP <-> ATP + beta-D-fructofuranose 6-phosphate(2-)  (intracellular)
   Genes: MHH_c25450 or MHH_c09490 or MHH_c20630

4. D-Fructose-1,6-bisphosphate 1-phosphohydrolase (MNXR39683_i), EC 3.1.3.11
   H2O + D-fructofuranose 1,6-bisphosphate(4-) <-> beta-D-fructofuranose 6-phosphate(2-) + phosphate  (intracellular)
   Genes: MHH_c09490 or MHH_c20630 or MHH_c25450

5. 3-Phosphoserine:2-oxoglutarate aminotransferase (MNXR32268_i), EC 2.6.1.52
   2-oxoglutarate + O-phospho-L-serine <-> 3-phospho-hydroxypyruvate + L-glutamate  (intracellular)
   Genes: MHH_c21870

6. 3-Phospho-D-glycerate:NAD+ 2-oxidoreductase (MNXR4184_i), EC 1.1.1.95
   H(+) + NADH(2-) + 3-phospho-hydroxypyruvate <-> 3-phospho-D-glycerate + NAD(+)  (intracellular)
   Genes: MHH_c09980

7. 2-Phospho-D-glycerate 2,3-phosphomutase (MNXR4195_i), EC 5.4.2.1, 5.4.2.4
   3-phospho-D-glycerate <-> 2-phospho-D-glycerate  (intracellular)
   Genes: MHH_c23920 or MHH_c24950

8. 2-phospho-D-glycerate hydro-lyase (phosphoenolpyruvate-forming) (MNXR1898_i), EC 4.2.1.11
   H2O + phosphoenolpyruvate <-> 2-phospho-D-glycerate  (intracellular)
   Genes: MHH_c13380

9. (S)-malate:NAD+ oxidoreductase (MNXR3464_i), EC 1.1.1.299, 1.1.1.37, 1.1.1.38
   H(+) + NADH(2-) + oxaloacetate <-> NAD(+) + (S)-malate  (intracellular)
   Genes: MHH_c28760

10. Formate:NAD+ oxidoreductase (MNXR2200_i), EC 1.2.1.2
   formate + NAD(+) <-> NADH(2-) + CO(2)  (intracellular)
   Genes: MHH_c27010 or MHH_c27020 or MHH_c27030

11. phosphate:oxaloacetate carboxy-lyase (adding phosphate;phosphoenolpyruvate-forming) (MNXR4381_i), EC 4.1.1.31
   H(+) + oxaloacetate + phosphate <-> CO(2) + H2O + phosphoenolpyruvate  (intracellular)
   Genes: MHH_c24220 or MHH_c16150

12. pyruvate:ferredoxin 2-oxidoreductase (CoA-acetylating) (MNXR56605_i), EC 1.2.7.-, 1.2.7.1
   H(+) + CO(2) + reduced ferredoxin + acetyl-CoA(4-) <-> CoA + oxidized ferredoxin + pyruvate  (intracellular)
   Genes: MHH_c11930 or MHH_c22030 or MHH_c22040 or MHH_c22050

13. ATP:pyruvate,water phosphotransferase (MNXR4414_i), EC 2.7.9.2
   H2O + pyruvate + ATP <-> 2 H(+) + AMP + phosphoenolpyruvate + phosphate  (intracellular)
   Genes: MHH_c27470

14. formate:NADP+ oxidoreductase (MNXR6148_i), EC 1.2.1.2, 1.2.1.43
   formate + NADP(+) <-> CO(2) + NADPH  (intracellular)
   Genes: MHH_c27010 or MHH_c27020 or MHH_c27030

15. methanol:NAD+ oxidoreductase (MNXR640_i), EC 1.1.1.244
   H(+) + NADH(2-) + formaldehyde <-> methanol + NAD(+)  (intracellular)
   Genes: MHH_c02480

16. Methanol:oxygen oxidereductase (MNXR10335_i), EC 1.1.3.13
   hydrogen peroxide + formaldehyde <-> methanol + dioxygen  (intracellular)
   Genes: MHH_c02480

17. methanol:ferricytochrome-c oxidoreductase (MNXR14745_i), EC 1.1.2.7
   2 H(+) + 2 ferrocytochrome c + formaldehyde <-> methanol + 2 ferricytochrome c  (intracellular)
   Genes: MHH_c02480

18. O-phospho-L-serine phosphohydrolase (MNXR4486_i), EC 3.1.3.2, 3.1.3.26, 3.1.3.3, 3.1.3.8
   H2O + O-phospho-L-serine <-> L-serine + phosphate  (intracellular)
   Genes: MHH_c28800

19. 5,10-Methylenetetrahydrofolate:glycine hydroxymethyltransferase (MNXR2619_i), EC 2.1.2.1
   (6R)-5,10-methylenetetrahydrofolate + H2O + glycine <-> L-serine + (6S)-5,6,7,8-tetrahydrofolate  (intracellular)
   Genes: MHH_c28350

20. 5,10-methylenetetrahydromethanopterin:glycine hydroxymethyltransferase (MNXR18595_i), EC 2.1.2.-, 2.1.2.1
   H2O + glycine + 5,10-methylenetetrahydromethanopterin(3-) <-> L-serine + 5,6,7,8-tetrahydromethanopterin(3-)  (intracellular)
   Genes: MHH_c28350

21. L-Serine:glyoxylate aminotransferase (MNXR5465_i), EC 2.6.1.45
   L-serine + glyoxylate <-> glycine + 3-hydroxypyruvate  (intracellular)
   Genes: MHH_c28350

22. acetyl-CoA:phosphate acetyltransferase (MNXR4502_i), EC 2.3.1.8
   CoA + acetyl phosphate(2-) <-> acetyl-CoA(4-) + phosphate  (intracellular)
   Genes: MHH_c20510

23. ATP:acetate phosphotransferase (MNXR390_i), EC 2.7.2.1, 2.7.2.15
   acetyl phosphate(2-) + ADP <-> acetate + ATP  (intracellular)
   Genes: MHH_c20500

24. S-Formylglutathione hydrolase (MNXR4826_i), EC 3.1.2.12
   H2O + S-formylglutathionate(1-) <-> H(+) + formate + glutathione  (intracellular)
   Genes: MHH_c02730